Cardiolipin Biosynthesis CL(16:0/18:1(9Z)/20:2(11Z,14Z)/16:0) (SMP0206254)

Organism: Homo sapiens
Category: Metabolite Pathway / Metabolic

Summary:
Cardiolipin (CL) is an important component of the inner mitochondrial membrane where it constitutes about 20% of the total lipid composition. It is essential for the optimal function of numerous enzymes that are involved in mitochondrial energy metabolism (Wikipedia). Cardiolipin biosynthesis occurs mainly in the mitochondria, but there also exists an alternative synthesis route for CDP-diacylglycerol that takes place in the endoplasmic reticulum. This second route may supplement this pathway. All membrane-localized enzymes are coloured dark green in the image. First, dihydroxyacetone phosphate (or glycerone phosphate) from glycolysis is used by the cytosolic enzyme glycerol-3-phosphate dehydrogenase [NAD(+)] to synthesize sn-glycerol 3-phosphate. Second, the mitochondrial outer membrane enzyme glycerol-3-phosphate acyltransferase esterifies an acyl-group to the sn-1 position of sn-glycerol 3-phosphate to form 1-acyl-sn-glycerol 3-phosphate (lysophosphatidic acid or LPA). Third, the enzyme 1-acyl-sn-glycerol-3-phosphate acyltransferase converts LPA into phosphatidic acid (PA or 1,2-diacyl-sn-glycerol 3-phosphate) by esterifying an acyl-group to the sn-2 position of the glycerol backbone. PA is then transferred to the inner mitochondrial membrane to continue cardiolipin synthesis. Fourth, magnesium-dependent phosphatidate cytidylyltransferase catalyzes the conversion of PA into CDP-diacylglycerol. Fifth, CDP-diacylglycerol--glycerol-3-phosphate 3-phosphatidyltransferase synthesizes phosphatidylglycerophosphate (PGP). Sixth, phosphatidylglycerophosphatase and protein-tyrosine phosphatase dephosphorylates PGP to form phosphatidylglycerol (PG). Last, cardiolipin synthase catalyzes the synthesis of cardiolipin by transferring a phosphatidyl group from a second CDP-diacylglycerol to PG. It requires a divalent metal cation cofactor.

Proteins:
Glycerol-3-phosphate dehydrogenase [NAD(+)], cytoplasmic (GPD1, P21695); 1-Acyl-sn-glycerol-3-phosphate acyltransferase epsilon (AGPAT5, Q9NUQ2); Phosphatidate cytidylyltransferase 2 (CDS2, O95674); CDP-diacylglycerol--glycerol-3-phosphate 3-phosphatidyltransferase, mitochondrial (PGS1, Q32NB8); Phosphatidylglycerophosphatase and protein-tyrosine phosphatase 1 (PTPMT1, Q8WUK0); Cardiolipin synthase (CRLS1, Q9UJA2); Glycerol-3-phosphate acyltransferase

Genes in the diagram:
GPAM

Metabolites:
CDP-DG(16:0/18:1(9Z)); Coenzyme A; Cytidine monophosphate; Cytidine triphosphate; Dihydroxyacetone phosphate; Glycerol 3-phosphate; Hydrogen Ion; LysoPA(16:0/0:0); NAD; NADH; Oleoyl-CoA; PA(16:0/18:1(9Z)); PG(16:0/16:0); PGP(16:0/18:1(9Z)); Phosphate; Pyrophosphate; Water

Reactions among these elements:
1. Dihydroxyacetone phosphate + NADH => Glycerol 3-phosphate + NAD; catalyst: Glycerol-3-phosphate dehydrogenase [NAD(+)], cytoplasmic (GPD1)
2. LysoPA(16:0/0:0) + Oleoyl-CoA => PA(16:0/18:1(9Z)) + Coenzyme A; catalyst: 1-Acyl-sn-glycerol-3-phosphate acyltransferase epsilon (AGPAT5)
3. Cytidine triphosphate + PA(16:0/18:1(9Z)) => Pyrophosphate + CDP-DG(16:0/18:1(9Z)); catalyst: Phosphatidate cytidylyltransferase 2 (CDS2)
4. CDP-DG(16:0/18:1(9Z)) + Glycerol 3-phosphate => PGP(16:0/18:1(9Z)) + Cytidine monophosphate; catalyst: CDP-diacylglycerol--glycerol-3-phosphate 3-phosphatidyltransferase, mitochondrial (PGS1)

References:
PMID 16678169, PMID 21173190, PMID 22409430, PMID 18238778, PMID 16460752, PMID 24549054, PMID 7772607, PMID 14702039, PMID 17974005